One carbon pool by folate in an organism or community that the file does not name
Subsystem of model (BioSystemsUM/merlinv4_paper), a genome-scale metabolic model of an organism or community that the file does not name. It holds 7 reactions and 17 genes.
The model file names no subsystems; reactions are grouped by the subsystem or pathway that their identifiers have in BiGG, VMH, KEGG or MetaCyc, so a group may be only a fragment of its pathway.

- 5,10-Methenyltetrahydrofolate_C20H21N7O6 + Ammonium_NH4 => 3 H+_H + 5-Formiminotetrahydrofolate_C20H22N8O6 in the 3. 5,10-Methenyltetrahydrofolate+Ammonium=>H++5-Formiminotetrahydrofolate (EC 4.3.1.4), encoded by snap_masked_Scaffold_352-abinit-gene-0.78-mRNA-1 protein AED_0.01 eAED_0.01 QI_0|-1|0|1|-1|1|1|0|329.
- H+_H + Nicotinamide adenine dinucleotide - reduced_C21H27N7O14P2 + 7,8-Dihydrofolate_C19H19N7O6 => Nicotinamide adenine dinucleotide_C21H26N7O14P2 + 5,6,7,8-Tetrahydrofolate_C19H21N7O6 in the 3. H++Nicotinamideadeninedinucleotide-reduced+7,8-Dihydrofolate=>Nicotinamideadeninedinucleotide+5,6,7,8-Tetrahydrofolate (EC 1.5.1.3), encoded by maker_Scaffold_2594-augustus-gene-0.16-mRNA-1 protein AED_0.07 eAED_0.07 QI_11|1|1|1|1|1|10|65|507.
- L-Homocysteine_C4H9NO2S + 5-Methyltetrahydrofolate_null <=> 5,6,7,8-Tetrahydrofolate_C19H21N7O6 + L-Methionine_C5H11NO2S in the 11. L-Homocysteine+5-Methyltetrahydrofolate<=>5,6,7,8-Tetrahydrofolate+L-Methionine (EC 2.1.1.13), encoded by maker_Scaffold_1215-snap-gene-0.6-mRNA-1 protein AED_0.10 eAED_0.15 QI_49|0.6|0.33|1|0.6|0.5|6|0|321.
- 5,6,7,8-Tetrahydrofolate_C19H21N7O6 + N2-Formyl-N1-(5-phospho-D-ribosyl)glycinamide_C8H12N2O9P + 3 H+_H => N1-(5-Phospho-D-ribosyl)glycinamide_C7H13N2O8P + H2O H2O_H2O + 5,10-Methenyltetrahydrofolate_C20H21N7O6 in the 11. 5,6,7,8-Tetrahydrofolate+N2-Formyl-N1-(5-phospho-D-ribosyl)glycinamide+H+=>N1-(5-Phospho-D-ribosyl)glycinamide+H2OH2O+5,10-Methenyltetrahydrofolate (EC 2.1.2.2), encoded by maker_Scaffold_266-augustus-gene-0.188-mRNA-1 protein AED_0.11 eAED_0.11 QI_0|1|0.75|1|1|1|4|0|236.
- N1-(5-Phospho-D-ribosyl)glycinamide_C7H13N2O8P + 10-Formyltetrahydrofolate_C20H21N7O7 <=> 5,6,7,8-Tetrahydrofolate_C19H21N7O6 + N2-Formyl-N1-(5-phospho-D-ribosyl)glycinamide_C8H12N2O9P + H+_H in the 11. N1-(5-Phospho-D-ribosyl)glycinamide+10-Formyltetrahydrofolate<=>5,6,7,8-Tetrahydrofolate+N2-Formyl-N1-(5-phospho-D-ribosyl)glycinamide+H+ (EC 2.1.2.2), encoded by maker_Scaffold_266-augustus-gene-0.188-mRNA-1 protein AED_0.11 eAED_0.11 QI_0|1|0.75|1|1|1|4|0|236.
- 3 H+_H + 5,6,7,8-Tetrahydrofolate_C19H21N7O6 + N2-Formyl-N1-(5-phospho-D-ribosyl)glycinamide_C8H12N2O9P => H2O H2O_H2O + 5,10-Methenyltetrahydrofolate_C20H21N7O6 + N1-(5-Phospho-D-ribosyl)glycinamide_C7H13N2O8P in the 9. H++5,6,7,8-Tetrahydrofolate+N2-Formyl-N1-(5-phospho-D-ribosyl)glycinamide=>H2OH2O+5,10-Methenyltetrahydrofolate+N1-(5-Phospho-D-ribosyl)glycinamide (EC 2.1.2.2), encoded by maker_Scaffold_266-augustus-gene-0.188-mRNA-1 protein AED_0.11 eAED_0.11 QI_0|1|0.75|1|1|1|4|0|236.
- 10-Formyltetrahydrofolate_C20H21N7O7 + N1-(5-Phospho-D-ribosyl)glycinamide_C7H13N2O8P <=> H+_H + 5,6,7,8-Tetrahydrofolate_C19H21N7O6 + N2-Formyl-N1-(5-phospho-D-ribosyl)glycinamide_C8H12N2O9P in the 9. 10-Formyltetrahydrofolate+N1-(5-Phospho-D-ribosyl)glycinamide<=>H++5,6,7,8-Tetrahydrofolate+N2-Formyl-N1-(5-phospho-D-ribosyl)glycinamide (EC 2.1.2.2), encoded by maker_Scaffold_266-augustus-gene-0.188-mRNA-1 protein AED_0.11 eAED_0.11 QI_0|1|0.75|1|1|1|4|0|236.